A KEGG organism pathway
Organism: Streptococcus suis A7 (serotype 2) (Prokaryotes > Bacteria > Bacilli > Streptococcus)
Genes are placed on KEGG's reference pathway by orthology. The organism may not use every step.

Interactions and regulation (reference wiring, genes placed by orthology)
  Key: -> activation, -| inhibition, => induced expression, =| repressed expression, --- binding, -+- dissociation, ..> indirect effect, -/- lost interaction, ... state change.
  SSUA7_1052 [ptsI] -> SSUA7_1053 [ptsH] (phosphorylation)
  SSUA7_1053 [ptsH] -> SSUA7_1243 [ptsG]; SSUA7_1641 [scrA]/SSUA7_1753 [scrA]; SSUA7_1324 [bglF]; the complex of SSUA7_0908 [lacE] + SSUA7_0909 [lacF]; the complex of SSUA7_0198 [celB]/SSUA7_0662 [celB]/SSUA7_1887 [celB] + SSUA7_0661 [celA]/SSUA7_1890 [celA] + SSUA7_0660 [celC]/SSUA7_1889 [celC]; the complex of SSUA7_0410 [manZ]/SSUA7_1606 [manZ] + SSUA7_0409 [manY]/SSUA7_1605 [manY] + manL/SSUA7_0411 [manXa]/SSUA7_0408 [manX]; the complex of SSUA7_1070 [agaV] + SSUA7_1068 [agaE] + SSUA7_1069 [agaW] + SSUA7_1072 [agaF]; SSUA7_1072 [agaF]; the complex of ulaA/SSUA7_1880 [ulaA] + SSUA7_1878 [ulaC] + SSUA7_0179 [ulaB]/SSUA7_1879 [ulaB] (phosphorylation)
  SSUA7_1243 [ptsG] is linked to D-Glucose 6-phosphate (relation type not given)
  The complex of SSUA7_0410 [manZ]/SSUA7_1606 [manZ] + SSUA7_0409 [manY]/SSUA7_1605 [manY] + manL/SSUA7_0411 [manXa]/SSUA7_0408 [manX] is linked to D-Mannose 6-phosphate (relation type not given)
  SSUA7_1324 [bglF] is linked to Arbutin 6-phosphate/Salicin 6-phosphate (relation type not given)
  SSUA7_1641 [scrA]/SSUA7_1753 [scrA] is linked to Sucrose 6-phosphate (relation type not given)
  SSUA7_1072 [agaF] is linked to D-Galactosamine 6-phosphate (relation type not given)
  The complex of SSUA7_1070 [agaV] + SSUA7_1068 [agaE] + SSUA7_1069 [agaW] + SSUA7_1072 [agaF] is linked to N-Acetyl-D-galactosamine 6-phosphate (relation type not given)
  The complex of SSUA7_0908 [lacE] + SSUA7_0909 [lacF] is linked to Lactose 6'-phosphate (relation type not given)
  The complex of ulaA/SSUA7_1880 [ulaA] + SSUA7_1878 [ulaC] + SSUA7_0179 [ulaB]/SSUA7_1879 [ulaB] is linked to L-Ascorbate 6-phosphate (relation type not given)
  The complex of SSUA7_0198 [celB]/SSUA7_0662 [celB]/SSUA7_1887 [celB] + SSUA7_0661 [celA]/SSUA7_1890 [celA] + SSUA7_0660 [celC]/SSUA7_1889 [celC] is linked to N,N'-Diacetylchitobiose 6'-phosphate/6-Phospho-beta-D-glucosyl-(1,4)-D-glucose (relation type not given)
  SSUA7_1053 [ptsH] -> SSUA7_0764 [fruA] (phosphorylation)
  D-Glucose is linked to SSUA7_1243 [ptsG] (relation type not given)
  D-Mannose is linked to the complex of SSUA7_0410 [manZ]/SSUA7_1606 [manZ] + SSUA7_0409 [manY]/SSUA7_1605 [manY] + manL/SSUA7_0411 [manXa]/SSUA7_0408 [manX] (relation type not given)
  SSUA7_0763 [fruK] is linked to beta-D-Fructose 1,6-bisphosphate (relation type not given)
  Sucrose is linked to SSUA7_1641 [scrA]/SSUA7_1753 [scrA] (relation type not given)
  Arbutin/Salicin is linked to SSUA7_1324 [bglF] (relation type not given)
  N-Acetyl-D-galactosamine is linked to the complex of SSUA7_1070 [agaV] + SSUA7_1068 [agaE] + SSUA7_1069 [agaW] + SSUA7_1072 [agaF] (relation type not given)
  D-Galactosamine is linked to SSUA7_1072 [agaF] (relation type not given)
  Lactose is linked to the complex of SSUA7_0908 [lacE] + SSUA7_0909 [lacF] (relation type not given)
  Ascorbate is linked to the complex of ulaA/SSUA7_1880 [ulaA] + SSUA7_1878 [ulaC] + SSUA7_0179 [ulaB]/SSUA7_1879 [ulaB] (relation type not given)
  Cellobiose/Chitobiose is linked to the complex of SSUA7_0198 [celB]/SSUA7_0662 [celB]/SSUA7_1887 [celB] + SSUA7_0661 [celA]/SSUA7_1890 [celA] + SSUA7_0660 [celC]/SSUA7_1889 [celC] (relation type not given)

Genes
  SSUA7_1052: phosphoenolpyruvate-protein kinase [K08483; EC 2.7.3.9]
  SSUA7_1053: phosphocarrier protein HPr [K02784]
  SSUA7_1243: phosphotransferase system IIC component, glucose/maltose/N-acetylglucosamine-specific [K02779; EC 2.7.1.199]
  SSUA7_0359: phosphotransferase system IIC component, glucose/maltose/N-acetylglucosamine-specific [K20108; EC 2.7.1.208]
  SSUA7_1641: phosphotransferase system IIC component, glucose/maltose/N-acetylglucosamine-specific [K02810; EC 2.7.1.211]
  SSUA7_1753: sugar phosphotransferase system (PTS), IIBC component [K02810; EC 2.7.1.211]
  SSUA7_1324: phosphotransferase system IIC component, glucose/maltose/N-acetylglucosamine-specific [K02757; EC 2.7.1.-]
  SSUA7_0909: phosphotransferase system cellobiose-specific component IIA [K02786; EC 2.7.1.207]
  SSUA7_0908: phosphotransferase system cellobiose-specific component IIC [K02788; EC 2.7.1.207]
  SSUA7_0660: phosphotransferase system cellobiose-specific component IIA [K02759; EC 2.7.1.196, 2.7.1.205]
  SSUA7_1889: phosphotransferase system cellobiose-specific component IIA [K02759; EC 2.7.1.196, 2.7.1.205]
  SSUA7_0661: phosphotransferase system cellobiose-specific component IIB [K02760; EC 2.7.1.196, 2.7.1.205]
  SSUA7_1890: phosphotransferase system cellobiose-specific component IIB [K02760; EC 2.7.1.196, 2.7.1.205]
  SSUA7_0198: phosphotransferase system cellobiose-specific component IIC [K02761]
  SSUA7_0662: PTS system, lactose/cellobiose family IIC subunit [K02761]
  SSUA7_1887: sugar phosphotransferase system (PTS), IIC component [K02761]
  SSUA7_0411: phosphotransferase system, mannose/fructose-specific component IIA [K02793; EC 2.7.1.191]
  SSUA7_0408: phosphotransferase system, mannose/fructose/N-acetylgalactosamine-specific component IIB [K02794; EC 2.7.1.191]
  manL (SSUA7_1604): putative mannose-specific phosphotransferase system (PTS), IIAB component [K02793, K02794; EC 2.7.1.191, 2.7.1.191]
  SSUA7_0409: phosphotransferase system, mannose/fructose/N-acetylgalactosamine-specific component IIC [K02795]
  SSUA7_1605: mannose-specific PTS IIC [K02795]
  SSUA7_0410: phosphotransferase system, mannose/fructose/N-acetylgalactosamine-specific component IID [K02796]
  SSUA7_1606: mannose-specific PTS IID [K02796]
  SSUA7_1072: phosphotransferase system, mannose/fructose-specific component IIA [K02744; EC 2.7.1.-]
  SSUA7_1070: phosphotransferase system, mannose/fructose/N-acetylgalactosamine-specific component IIB [K02745; EC 2.7.1.-]
  SSUA7_1069: phosphotransferase system, mannose/fructose/N-acetylgalactosamine-specific component IIC [K02746]
  SSUA7_1068: phosphotransferase system, mannose/fructose/N-acetylgalactosamine-specific component IID [K02747]
  SSUA7_1878: phosphotransferase system mannitol/fructose-specific IIA domain-containing protein [K02821; EC 2.7.1.194]
  SSUA7_0179: phosphotransferase system, galactitol-specific IIB component [K02822; EC 2.7.1.194]
  SSUA7_1879: phosphotransferase system, galactitol-specific IIB component [K02822; EC 2.7.1.194]
  ulaA (SSUA7_0180): ascorbate-specific PTS system enzyme IIC [K03475]
  SSUA7_1880: ascorbate-specific PTS system enzyme IIC [K03475]
  SSUA7_0764: phosphotransferase system, fructose-specific IIC component [K02770; EC 2.7.1.202]
  SSUA7_0763: fructose-1-phosphate kinase-like protein [K00882; EC 2.7.1.56]

Compounds on the reference map, across all species
Pyruvate; D-Glucose; Ascorbate; Phosphoenolpyruvate; Sucrose; D-Glucose 6-phosphate; D-Fructose; N-Acetyl-D-glucosamine; D-Mannose; Cellobiose; Maltose; Lactose; D-Mannose 6-phosphate; D-Glucosamine; D-Glucosamine 6-phosphate; N-Acetyl-D-glucosamine 6-phosphate; Mannitol; D-Mannitol 1-phosphate; alpha,alpha'-Trehalose 6-phosphate; Nitrogen; D-Sorbitol; beta-D-Glucoside; alpha,alpha-Trehalose; D-Fructose 1-phosphate; Sorbitol 6-phosphate; N-Acetyl-D-galactosamine; Phospho-beta-D-glucoside; Salicin; Sorbose; Galactitol; D-Galactosamine; N-Acetylmuramate; Sorbose 1-phosphate; Lactose 6'-phosphate; Maltose 6-phosphate; Arbutin; Arbutin 6-phosphate; Salicin 6-phosphate; Galactitol 1-phosphate; N-Acetyl-D-galactosamine 6-phosphate; D-Galactosamine 6-phosphate; 2-O-(alpha-D-Mannosyl)-D-glycerate; L-Ascorbate 6-phosphate; Sucrose 6-phosphate; N-Acetylmuramic acid 6-phosphate; 2-O-(6-Phospho-alpha-mannosyl)-D-glycerate

The pathway described above: Phosphotransferase system (PTS) - Streptococcus suis A7 (serotype 2)
KEGG pathway ssf02060
Class: Environmental Information Processing > Membrane transport

The phosphoenolpyruvate (PEP)-dependent phosphotransferase system (PTS) is a major mechanism used by bacteria for uptake of carbohydrates, particularly hexoses, hexitols, and disaccharides, where the source of energy is from PEP. The PTS consists of two general components, enzyme I (EI) and histidine phosphocarrier protein (HPr), and of membrane-bound sugar specific permeases (enzymes II). Each enzyme II (EII) complex consists of one or two hydrophobic integral membrane domains (domains C and D) and two hydrophilic domains (domains A and B). EII complexes may exist as distinct proteins or as a single multidomain protein. The PTS catalyzes the uptake of carbohydrates and their conversion into their respective phosphoesters during transport. There are four successive phosphoryl transfers in the PTS. Initial autophosphorylation of EI, using PEP as a substrate, is followed by transfer of the phosphoryl group from EI to HPr. EIIA catalyzes the self-phosphoryl transfer from HPr after which the phosphoryl group is transferred to histidine or cysteine residues of EIIB. The sugar is transported through the membrane-bound EIIC and is phosphorylated by the appropriate sugar-specific EIIB.
